One subsystem of AGORA2 Pseudomonas aeruginosa PA45, a genome-scale metabolic model of Pseudomonas aeruginosa PA45, version 2.01: 5 reactions and 16 genes.
Reactions are grouped by the subsystem they have in other AGORA2 strains.

- 5alpha-Cholestan-3-one + Nicotinamide adenine dinucleotide phosphate <=> 4-Cholesten-3-one + proton + Nicotinamide adenine dinucleotide phosphate - reduced in the cytoplasm. 5alpha-cholestan-3-one:NADP+ delta7-oxidoreductase, encoded by WP_003451405.1.
- 25(S)-trihydroxycoprostanoyl-CoA + Nicotinamide adenine dinucleotide <=> 3a,7a-Dihydroxy-5b-24-oxocholestanoyl-CoA + proton + Nicotinamide adenine dinucleotide - reduced in the cytoplasm. 3alpha,7alpha,24-trihydroxy-5beta-cholestanoyl-CoA oxidoreductase (NAD), encoded by WP_003123194.1 or H734_RS25875 or H734_RS24875 or H734_RS08390 or WP_003100703.1 or WP_003453612.1 or H734_RS03500 or H734_RS11360 or H734_RS04055 or WP_003449952.1 or WP_003457758.1.
- Water + cholesterol ester <=> R total 2 position + cholesterol + proton in the cytoplasm. cholesterol ester acylhydrolase, encoded by WP_003082649.1.
- Ergosterol + Nicotinamide adenine dinucleotide phosphate <=> Ergosta-5,7,22,24,(28)-tetraen-3beta-ol + proton + Nicotinamide adenine dinucleotide phosphate - reduced in the cytoplasm. ergosterol:NADP+ D24(241)-oxidoreductase, encoded by WP_003454970.1.
- 3beta-hydroxyandrost-5-en-17-one 3-sulfate(1-) + Water => 3beta-hydroxyandrost-5-en-17-one + proton + sulfate in the cytoplasm. Steryl-Sulfatase (EC 3.1.6.2), encoded by H734_RS27010 or WP_003161593.1. KEGG R03404; MetaNetX MNXR104605.

Subsystem: Steroid metabolism